One subsystem of AGORA2 Streptococcus mutans TCI 138, a genome-scale metabolic model of Streptococcus mutans TCI 138, version 2.01: 4 reactions and 7 genes.

- Adenine + 5-Phospho-alpha-D-ribose 1-diphosphate → AMP + Diphosphate in the cytosol. Adenine Phosphoribosyltransferase (EC 2.4.2.7, 2.4.2.8), encoded by WP_025986402.1 or K77_RS0106170. Rhea 16612; KEGG R00190; MetaNetX MNXR95482.
- Guanine + 5-Phospho-alpha-D-ribose 1-diphosphate → GMP + Diphosphate in the cytosol. Guanine Phosphoribosyltransferase (EC 2.4.2.22, 2.4.2.7, 2.4.2.8), encoded by K77_RS0100060 or hpt. Rhea 25427; KEGG R01229; MetaNetX MNXR100409.
- Hypoxanthine + 5-Phospho-alpha-D-ribose 1-diphosphate → IMP + Diphosphate in the cytosol. Hypoxanthine Phosphoribosyltransferase (Hypoxanthine) (EC 2.4.2.8), encoded by K77_RS0100060 or hpt. Rhea 17976; KEGG R01132; MetaNetX MNXR100752.
- 5-Phospho-alpha-D-ribose 1-diphosphate + uracil → Diphosphate + UMP in the cytosol. uracil phosphoribosyltransferase (EC 2.4.2.9), encoded by (upp or K77_RS0107115 or K77_RS0103645) and K77_RS0103645. KEGG R00966; MetaNetX MNXR105142.

Subsystem: Nucleotide salvage pathway